One subsystem of gapseq_com (YunliEricHsieh/IMIC), a genome-scale metabolic model of an organism or community that the file does not name: 5240 reactions and 2820 genes (part 17 of 25).
The model file names no subsystems; reactions are grouped by the subsystem or pathway that their identifiers have in BiGG, VMH, KEGG or MetaCyc, so a group may be only a fragment of its pathway.

reaction | equation | compartment | EC | gene rule | PMID
MNXR100822_c12_r | MNXM1 [cytosol_12] + MNXM728337 [cytosol_12] → H+-e0 [extracellular space] + L-Isoleucine-e0 [extracellular space] | several | - | HLV32_RS08580 | -
MNXR105005_c5 | H+-e0 [extracellular space] + MNXM76 [cytosol_5] → MNXM76 [extracellular space] + MNXM1 [cytosol_5] | several | - | HLX47_RS01145 or HLX47_RS01110 or HLX47_RS01530 or HLX47_RS05240 or HLX47_RS04670 or HLX47_RS04640 or HLX47_RS04300 or HLX47_RS03970 or HLX47_RS03720 or HLX47_RS03625 or HLX47_RS02270 or HLX47_RS01935 or HLX47_RS01900 or HLX47_RS04990 or HLX47_RS05630 or HLX47_RS06170 or HLX47_RS06465 or HLX47_RS06260 or HLX47_RS07750 or HLX47_RS09185 or HLX47_RS10455 or HLX47_RS10735 or HLX47_RS11690 or HLX47_RS11625 or HLX47_RS13670 | -
MNXR105003_c12 | H+-e0 [extracellular space] + MNXM76 [extracellular space] → MNXM1 [cytosol_12] + MNXM76 [cytosol_12] | several | - | HLV32_RS06740 or HLV32_RS11170 or HLV32_RS11150 | -
MNXR100300_c12_r | MNXM1 [cytosol_12] + MNXM741173 [cytosol_12] → H+-e0 [extracellular space] + L-Glutamate-e0 [extracellular space] | several | - | HLV32_RS07310 | -
rxn90101_c5 | H+-e0 [extracellular space] + MNXM83070 [extracellular space] → MNXM1 [cytosol_5] + MNXM83070 [cytosol_5] | several | - | - | -
MNXR95090_c5 | H+-e0 [extracellular space] + 5-Methylthio-D-ribose-e0 [extracellular space] → MNXM1 [cytosol_5] + MNXM729972 [cytosol_5] | several | - | - | -
MNXR153252_c5 | H+-e0 [extracellular space] + MNXM726638 [cytosol_5] → CO-e0 [extracellular space] + MNXM1 [cytosol_5] | several | - | - | -
MNXR153252_c12_r | CO-e0 [extracellular space] + MNXM1 [cytosol_12] → H+-e0 [extracellular space] + MNXM726638 [cytosol_12] | several | - | - | -
MNXR100951_c5_r | H+-e0 [extracellular space] + MNXM95 [cytosol_5] → K+-e0 [extracellular space] + MNXM1 [cytosol_5] | several | - | HLX47_RS03575 or HLX47_RS07745 or HLX47_RS06840 or HLX47_RS07955 | -
MNXR100657_c12 | K+-e0 [extracellular space] + H2O [cytosol_12] + MNXM3 [cytosol_12] → MNXM1 [cytosol_12] + MNXM9 [cytosol_12] + MNXM40333 [cytosol_12] + MNXM95 [cytosol_12] | several | - | HLV32_RS02620 | -
MNXR104850_c12_r | MNXM1 [cytosol_12] + MNXM142 [cytosol_12] → H+-e0 [extracellular space] + L-Threonine-e0 [extracellular space] | several | - | HLV32_RS02200 | -
MNXR104849_c12 | L-Threonine-e0 [extracellular space] + H2O [cytosol_12] + MNXM3 [cytosol_12] → MNXM1 [cytosol_12] + MNXM9 [cytosol_12] + MNXM40333 [cytosol_12] + MNXM142 [cytosol_12] | several | - | HLV32_RS06740 | -
MNXR104851_c12 | H+-e0 [extracellular space] + MNXM142 [cytosol_12] → L-Threonine-e0 [extracellular space] + MNXM1 [cytosol_12] | several | - | HLV32_RS06740 | -
MNXR104850_c12 | H+-e0 [extracellular space] + L-Threonine-e0 [extracellular space] → MNXM1 [cytosol_12] + MNXM142 [cytosol_12] | several | - | HLV32_RS06740 or HLV32_RS11170 or HLV32_RS11150 | -
MNXR104842_c12_r | MNXM142 [cytosol_12] + MNXM27 [cytosol_12] → L-Threonine-e0 [extracellular space] + Na+-e0 [extracellular space] | several | - | HLV32_RS04650 | -
MNXR104842_c12 | L-Threonine-e0 [extracellular space] + Na+-e0 [extracellular space] → MNXM142 [cytosol_12] + MNXM27 [cytosol_12] | several | - | HLV32_RS06740 | -
MNXR103197_c12_r | MNXM114 [cytosol_12] + MNXM27 [cytosol_12] → L-Proline-e0 [extracellular space] + Na+-e0 [extracellular space] | several | - | HLV32_RS00395 or HLV32_RS07090 | -
MNXR103210_c12 | L-Proline-e0 [extracellular space] + H2O [cytosol_12] + MNXM3 [cytosol_12] → MNXM114 [cytosol_12] + MNXM1 [cytosol_12] + MNXM9 [cytosol_12] + MNXM40333 [cytosol_12] | several | - | HLV32_RS11940 | -
MNXR146138_c12_r | MNXM114 [cytosol_12] + MNXM1 [cytosol_12] → H+-e0 [extracellular space] + L-Proline-e0 [extracellular space] | several | - | - | -
MNXR103197_c12 | L-Proline-e0 [extracellular space] + Na+-e0 [extracellular space] → MNXM114 [cytosol_12] + MNXM27 [cytosol_12] | several | - | HLV32_RS06740 or HLV32_RS02995 | -
MNXR100823_c12_r | MNXM728337 [cytosol_12] + MNXM27 [cytosol_12] → Na+-e0 [extracellular space] + L-Isoleucine-e0 [extracellular space] | several | - | HLV32_RS08580 | -
MNXR105189_c12 | L-Valine-e0 [extracellular space] + Na+-e0 [extracellular space] → MNXM199 [cytosol_12] + MNXM27 [cytosol_12] | several | - | HLV32_RS06740 or HLV32_RS11140 | -
MNXR105189_c12_r | MNXM199 [cytosol_12] + MNXM27 [cytosol_12] → L-Valine-e0 [extracellular space] + Na+-e0 [extracellular space] | several | - | HLV32_RS06020 | -
MNXR105187_c12 | L-Valine-e0 [extracellular space] + H2O [cytosol_12] + MNXM3 [cytosol_12] → MNXM1 [cytosol_12] + MNXM9 [cytosol_12] + MNXM40333 [cytosol_12] + MNXM199 [cytosol_12] | several | - | HLV32_RS06740 | -
MNXR105188_c12_r | MNXM1 [cytosol_12] + MNXM199 [cytosol_12] → H+-e0 [extracellular space] + L-Valine-e0 [extracellular space] | several | - | HLV32_RS00445 or HLV32_RS04660 | -
MNXR105188_c12 | H+-e0 [extracellular space] + L-Valine-e0 [extracellular space] → MNXM1 [cytosol_12] + MNXM199 [cytosol_12] | several | - | - | -
MNXR105003_c12_r | MNXM1 [cytosol_12] + MNXM76 [cytosol_12] → H+-e0 [extracellular space] + MNXM76 [extracellular space] | several | - | HLV32_RS11605 | -
MNXR101681_c5_r | 2 H+-e0 [extracellular space] + MNXM2255 [cytosol_5] → Mn2+-e0 [extracellular space] + 2 MNXM1 [cytosol_5] | several | - | HLX47_RS05180 | -
MNXR101680_c10 | Mn2+-e0 [extracellular space] + H2O [cytosol_10] + MNXM3 [cytosol_10] → MNXM1 [cytosol_10] + MNXM9 [cytosol_10] + MNXM40333 [cytosol_10] + MNXM2255 [cytosol_10] | several | - | HLX51_13395 | -
MNXR101680_c5 | Mn2+-e0 [extracellular space] + H2O [cytosol_5] + MNXM3 [cytosol_5] → MNXM1 [cytosol_5] + MNXM9 [cytosol_5] + MNXM40333 [cytosol_5] + MNXM2255 [cytosol_5] | several | - | HLX47_RS08600 | -
MNXR101680_c12 | Mn2+-e0 [extracellular space] + H2O [cytosol_12] + MNXM3 [cytosol_12] → MNXM1 [cytosol_12] + MNXM9 [cytosol_12] + MNXM40333 [cytosol_12] + MNXM2255 [cytosol_12] | several | - | HLV32_RS12255 | -
MNXR95953_c12_r | MNXM1 [cytosol_12] + MNXM739527 [cytosol_12] → H+-e0 [extracellular space] + L-Arginine-e0 [extracellular space] | several | - | HLV32_RS07090 | -
MNXR96796_c5_r | H+-e0 [extracellular space] + 2 MNXM735978 [cytosol_5] → 2 Cl--e0 [extracellular space] + MNXM1 [cytosol_5] | several | - | HLX47_RS06930 | -
MNXR142948_c5_r | H+-e0 [extracellular space] + Deoxycholate-e0 [extracellular space] → MNXM1 [cytosol_5] + MNXM738432 [cytosol_5] | several | - | - | -
MNXR96106_c12 | H+-e0 [extracellular space] + L-Aspartate-e0 [extracellular space] → MNXM1 [cytosol_12] + MNXM1108206 [cytosol_12] | several | - | HLV32_RS06740 or HLV32_RS02995 | -
MNXR146002_c12_r | MNXM1 [cytosol_12] + MNXM741664 [cytosol_12] → H+-e0 [extracellular space] + MNXM741664 [extracellular space] | several | - | HLV32_RS08580 | -
MNXR100822_c12 | H+-e0 [extracellular space] + L-Isoleucine-e0 [extracellular space] → MNXM1 [cytosol_12] + MNXM728337 [cytosol_12] | several | - | HLV32_RS06740 or HLV32_RS11140 | -
MNXR104352_c12_r | MNXM1 [cytosol_12] + MNXM737787 [cytosol_12] → H+-e0 [extracellular space] + L-Serine-e0 [extracellular space] | several | - | HLV32_RS07250 | -
MNXR100300_c12 | H+-e0 [extracellular space] + L-Glutamate-e0 [extracellular space] → MNXM1 [cytosol_12] + MNXM741173 [cytosol_12] | several | - | HLV32_RS06740 | -
MNXR102872_c12_r | 2 MNXM1 [cytosol_12] + MNXM9 [cytosol_12] → 2 H+-e0 [extracellular space] + Phosphate-e0 [extracellular space] | several | - | HLV32_RS10655 | -
MNXR95953_c12 | H+-e0 [extracellular space] + L-Arginine-e0 [extracellular space] → MNXM1 [cytosol_12] + MNXM739527 [cytosol_12] | several | - | HLV32_RS06740 or HLV32_RS11170 or HLV32_RS11150 | -
MNXR190595_c12_r | MNXM1 [cytosol_12] + MNXM1105760 [cytosol_12] → H+-e0 [extracellular space] + MNXM1105760 [extracellular space] | several | - | - | -
MNXR190595_c12 | H+-e0 [extracellular space] + MNXM1105760 [extracellular space] → MNXM1 [cytosol_12] + MNXM1105760 [cytosol_12] | several | - | HLV32_RS06740 or HLV32_RS02995 | -
MNXR95661_c12_r | 2 MNXM1 [cytosol_12] + MNXM20 [cytosol_12] → 2 H+-e0 [extracellular space] + 2-Oxoglutarate-e0 [extracellular space] | several | - | HLV32_RS11155 | -
MNXR146002_c12 | H+-e0 [extracellular space] + MNXM741664 [extracellular space] → MNXM1 [cytosol_12] + MNXM741664 [cytosol_12] | several | - | HLV32_RS06740 or HLV32_RS11170 or HLV32_RS11150 | -
MNXR99713_c12_r | 2 MNXM1 [cytosol_12] + MNXM737340 [cytosol_12] → 2 H+-e0 [extracellular space] + Fumarate-e0 [extracellular space] | several | - | HLV32_RS01280 | -
MNXR104352_c12 | H+-e0 [extracellular space] + L-Serine-e0 [extracellular space] → MNXM1 [cytosol_12] + MNXM737787 [cytosol_12] | several | - | HLV32_RS06740 or HLV32_RS11170 | -
MNXR100209_c12_r | MNXM1 [cytosol_12] + MNXM341 [cytosol_12] → H+-e0 [extracellular space] + GLCN-e0 [extracellular space] | several | - | HLV32_RS09550 | -
MNXR102872_c12 | 2 H+-e0 [extracellular space] + Phosphate-e0 [extracellular space] → 2 MNXM1 [cytosol_12] + MNXM9 [cytosol_12] | several | - | HLV32_RS06740 or HLV32_RS11170 or HLV32_RS11150 | -
MNXR100315_c12_r | MNXM1 [cytosol_12] + MNXM289 [cytosol_12] → H+-e0 [extracellular space] + BET-e0 [extracellular space] | several | - | HLV32_RS02545 or HLV32_RS10415 | -
MNXR95661_c12 | 2 H+-e0 [extracellular space] + 2-Oxoglutarate-e0 [extracellular space] → 2 MNXM1 [cytosol_12] + MNXM20 [cytosol_12] | several | - | HLV32_RS05130 | -
MNXR100368_c12_r | MNXM1 [cytosol_12] + MNXM29 [cytosol_12] → H+-e0 [extracellular space] + Glycine-e0 [extracellular space] | several | - | HLV32_RS07625 | -
MNXR100209_c12 | H+-e0 [extracellular space] + GLCN-e0 [extracellular space] → MNXM1 [cytosol_12] + MNXM341 [cytosol_12] | several | - | HLV32_RS07310 | -
MNXR102224_c12_r | MNXM741175 [cytosol_12] + MNXM1 [cytosol_12] → H+-e0 [extracellular space] + Ornithine-e0 [extracellular space] | several | - | HLV32_RS05965 | -
MNXR100238_c12 | H+-e0 [extracellular space] + D-Glucose-e0 [extracellular space] → MNXM1 [cytosol_12] + MNXM1137670 [cytosol_12] | several | - | HLV32_RS10965 or HLV32_RS10950 | -
MNXR146309_c12_r | MNXM1 [cytosol_12] + MNXM733623 [cytosol_12] → H+-e0 [extracellular space] + L-Rhamnose-e0 [extracellular space] | several | - | HLV32_RS11920 | -
MNXR100315_c12 | H+-e0 [extracellular space] + BET-e0 [extracellular space] → MNXM1 [cytosol_12] + MNXM289 [cytosol_12] | several | - | HLV32_RS06740 | -
MNXR104466_c12_r | 2 MNXM1 [cytosol_12] + MNXM58 [cytosol_12] → 2 H+-e0 [extracellular space] + Sulfate-e0 [extracellular space] | several | - | (HLV32_RS00220 or HLV32_RS04205) and HLV32_RS09665 | -
MNXR100368_c12 | H+-e0 [extracellular space] + Glycine-e0 [extracellular space] → MNXM1 [cytosol_12] + MNXM29 [cytosol_12] | several | - | HLV32_RS02185 or HLV32_RS02090 or HLV32_RS04005 or HLV32_RS12120 | -
MNXR104622_c12_r | 2 MNXM1 [cytosol_12] + MNXM25 [cytosol_12] → 2 H+-e0 [extracellular space] + Succinate-e0 [extracellular space] | several | - | HLV32_RS07225 | -
MNXR102224_c12 | H+-e0 [extracellular space] + Ornithine-e0 [extracellular space] → MNXM741175 [cytosol_12] + MNXM1 [cytosol_12] | several | - | HLV32_RS02995 | -
MNXR146607_c12_r | MNXM1 [cytosol_12] + MNXM741553 [cytosol_12] → H+-e0 [extracellular space] + L-Tryptophan-e0 [extracellular space] | several | - | HLV32_RS03055 and HLV32_RS03050 | -
MNXR146138_c12 | H+-e0 [extracellular space] + L-Proline-e0 [extracellular space] → MNXM114 [cytosol_12] + MNXM1 [cytosol_12] | several | - | HLV32_RS06930 | -
MNXR96353_c12_r | MNXM1 [cytosol_12] + MNXM458 [cytosol_12] → H+-e0 [extracellular space] + Butyrate-e0 [extracellular space] | several | - | HLV32_RS03225 | -
MNXR146309_c12 | H+-e0 [extracellular space] + L-Rhamnose-e0 [extracellular space] → MNXM1 [cytosol_12] + MNXM733623 [cytosol_12] | several | - | HLV32_RS04650 | -
MNXR104121_c12_r | MNXM1 [cytosol_12] + MNXM1820 [cytosol_12] → H+-e0 [extracellular space] + MNXM1820 [extracellular space] | several | - | HLV32_RS00220 or HLV32_RS04205 | -
MNXR104121_c12 | H+-e0 [extracellular space] + MNXM1820 [extracellular space] → MNXM1 [cytosol_12] + MNXM1820 [cytosol_12] | several | - | HLV32_RS02545 or HLV32_RS10415 | -
MNXR96497_c12_r | Cd2+-e0 [extracellular space] + MNXM1 [cytosol_12] → H+-e0 [extracellular space] + MNXM733186 [cytosol_12] | several | - | HLV32_RS00080 | -
MNXR104466_c12 | 2 H+-e0 [extracellular space] + Sulfate-e0 [extracellular space] → 2 MNXM1 [cytosol_12] + MNXM58 [cytosol_12] | several | - | HLV32_RS08160 and HLV32_RS08155 | -
MNXR96820_c12_r | Co2+-e0 [extracellular space] + 2 MNXM1 [cytosol_12] → 2 H+-e0 [extracellular space] + MNXM90960 [cytosol_12] | several | - | HLV32_RS05605 | -
MNXR104622_c12 | 2 H+-e0 [extracellular space] + Succinate-e0 [extracellular space] → 2 MNXM1 [cytosol_12] + MNXM25 [cytosol_12] | several | - | HLV32_RS08160 and HLV32_RS08155 | -
MNXR135764_c12_r | Cu2+-e0 [extracellular space] + MNXM1 [cytosol_12] → H+-e0 [extracellular space] + MNXM731166 [cytosol_12] | several | - | HLV32_RS06820 | -
MNXR146607_c12 | H+-e0 [extracellular space] + L-Tryptophan-e0 [extracellular space] → MNXM1 [cytosol_12] + MNXM741553 [cytosol_12] | several | - | HLV32_RS01280 | -
MNXR97325_c12_r | MNXM1 [cytosol_12] + MNXM647 [cytosol_12] → H+-e0 [extracellular space] + Deoxyguanosine-e0 [extracellular space] | several | - | HLV32_RS07310 | -
MNXR96353_c12 | H+-e0 [extracellular space] + Butyrate-e0 [extracellular space] → MNXM1 [cytosol_12] + MNXM458 [cytosol_12] | several | - | HLV32_RS02545 or HLV32_RS10415 | -
MNXR100803_c12_r | MNXM1 [cytosol_12] + MNXM1565 [cytosol_12] → H+-e0 [extracellular space] + MNXM1565 [extracellular space] | several | - | HLV32_RS00525 or HLV32_RS01995 or HLV32_RS04315 or HLV32_RS06300 or HLV32_RS06910 or HLV32_RS07935 or HLV32_RS08205 or HLV32_RS10980 or HLV32_RS11335 or HLV32_RS11835 | -
MNXR100803_c12 | H+-e0 [extracellular space] + MNXM1565 [extracellular space] → MNXM1 [cytosol_12] + MNXM1565 [cytosol_12] | several | - | HLV32_RS02620 | -
MNXR101956_c12_r | Ni2+-e0 [extracellular space] + 2 MNXM1 [cytosol_12] → 2 H+-e0 [extracellular space] + MNXM731950 [cytosol_12] | several | - | HLV32_RS04650 | -
MNXR95954_c12 | H+-e0 [extracellular space] + MNXM739527 [cytosol_12] → L-Arginine-e0 [extracellular space] + MNXM1 [cytosol_12] | several | - | HLV32_RS02995 | -
MNXR105278_c12_r | Zn2+-e0 [extracellular space] + 2 MNXM1 [cytosol_12] → 2 H+-e0 [extracellular space] + MNXM729215 [cytosol_12] | several | - | HLV32_RS02620 | -
MNXR153059_c12 | 4 H+-e0 [extracellular space] + MNXM9 [cytosol_12] + MNXM40333 [cytosol_12] → 3 MNXM1 [cytosol_12] + H2O [cytosol_12] + MNXM3 [cytosol_12] | several | - | HLV32_RS02995 | -
MNXR104037_c12_r | MNXM1 [cytosol_12] + MNXM1108051 [cytosol_12] → H+-e0 [extracellular space] + MNXM1108051 [extracellular space] | several | - | HLV32_RS02620 | -
MNXR146302_c2 | H2O [cytosol_2] + MNXM3 [cytosol_2] + MNXM1108051 [extracellular space] → MNXM1 [cytosol_2] + MNXM9 [cytosol_2] + MNXM40333 [cytosol_2] + MNXM1108051 [cytosol_2] | several | - | HLX44_RS02510 or HLX44_RS02990 or HLX44_RS06045 or HLX44_RS07185 or HLX44_RS07190 or HLX44_RS07920 or HLX44_RS20185 | -
MNXR104035_c2 | H2O [cytosol_2] + MNXM3 [cytosol_2] + MNXM1108051 [cytosol_2] → MNXM1 [cytosol_2] + MNXM9 [cytosol_2] + MNXM40333 [cytosol_2] + MNXM1108051 [extracellular space] | several | - | HLX44_RS09885 or HLX44_RS10550 or HLX44_RS16630 or HLX44_RS17605 or HLX44_RS21460 | -
MNXR146302_c3 | MNXM1108051 [extracellular space] + H2O [cytosol_3] + MNXM3 [cytosol_3] → MNXM1 [cytosol_3] + MNXM9 [cytosol_3] + MNXM40333 [cytosol_3] + MNXM1108051 [cytosol_3] | several | - | - | -
MNXR104035_c3 | H2O [cytosol_3] + MNXM3 [cytosol_3] + MNXM1108051 [cytosol_3] → MNXM1108051 [extracellular space] + MNXM1 [cytosol_3] + MNXM9 [cytosol_3] + MNXM40333 [cytosol_3] | several | - | HLX45_05390 or HLX45_06040 or HLX45_07695 or HLX45_08895 or HLX45_09665 or HLX45_10280 or HLX45_12970 or HLX45_14965 or HLX45_15585 | -
MNXR146302_c4 | MNXM1108051 [extracellular space] + H2O [cytosol_4] + MNXM3 [cytosol_4] → MNXM1 [cytosol_4] + MNXM9 [cytosol_4] + MNXM40333 [cytosol_4] + MNXM1108051 [cytosol_4] | several | - | HLX46_RS06780 or HLX46_RS07260 | -
MNXR104035_c4 | H2O [cytosol_4] + MNXM3 [cytosol_4] + MNXM1108051 [cytosol_4] → MNXM1108051 [extracellular space] + MNXM1 [cytosol_4] + MNXM9 [cytosol_4] + MNXM40333 [cytosol_4] | several | - | HLX46_RS01485 or HLX46_RS11495 | -
MNXR146302_c7 | MNXM1108051 [extracellular space] + H2O [cytosol_7] + MNXM3 [cytosol_7] → MNXM1 [cytosol_7] + MNXM9 [cytosol_7] + MNXM40333 [cytosol_7] + MNXM1108051 [cytosol_7] | several | - | HLX49_RS02175 | -
MNXR104035_c7 | H2O [cytosol_7] + MNXM3 [cytosol_7] + MNXM1108051 [cytosol_7] → MNXM1108051 [extracellular space] + MNXM1 [cytosol_7] + MNXM9 [cytosol_7] + MNXM40333 [cytosol_7] | several | - | HLX49_RS16920 | -
MNXR146302_c6 | MNXM1108051 [extracellular space] + H2O [cytosol_6] + MNXM3 [cytosol_6] → MNXM1 [cytosol_6] + MNXM9 [cytosol_6] + MNXM40333 [cytosol_6] + MNXM1108051 [cytosol_6] | several | - | HLX48_RS09725 | -
MNXR104035_c6 | H2O [cytosol_6] + MNXM3 [cytosol_6] + MNXM1108051 [cytosol_6] → MNXM1108051 [extracellular space] + MNXM1 [cytosol_6] + MNXM9 [cytosol_6] + MNXM40333 [cytosol_6] | several | - | ((HLX48_RS03605 or HLX48_RS03620 or HLX48_RS06045 or HLX48_RS07210 or HLX48_RS09040) and HLX48_RS06055 and HLX48_RS09030 and HLX48_RS13940 and HLX48_RS13945) or HLX48_RS05520 | -
MNXR146302_c10 | MNXM1108051 [extracellular space] + H2O [cytosol_10] + MNXM3 [cytosol_10] → MNXM1 [cytosol_10] + MNXM9 [cytosol_10] + MNXM40333 [cytosol_10] + MNXM1108051 [cytosol_10] | several | - | HLX51_04190 or HLX51_05125 or HLX51_07415 or HLX51_12400 | -
MNXR104035_c10 | H2O [cytosol_10] + MNXM3 [cytosol_10] + MNXM1108051 [cytosol_10] → MNXM1108051 [extracellular space] + MNXM1 [cytosol_10] + MNXM9 [cytosol_10] + MNXM40333 [cytosol_10] | several | - | HLX51_01050 | -
MNXR146302_c5 | MNXM1108051 [extracellular space] + H2O [cytosol_5] + MNXM3 [cytosol_5] → MNXM1 [cytosol_5] + MNXM9 [cytosol_5] + MNXM40333 [cytosol_5] + MNXM1108051 [cytosol_5] | several | - | HLX47_RS00650 or HLX47_RS00660 or HLX47_RS01030 or HLX47_RS04950 or HLX47_RS02195 or HLX47_RS08600 or HLX47_RS10550 or HLX47_RS11880 or HLX47_RS12810 or HLX47_RS13425 or HLX47_RS01105 or HLX47_RS04995 or HLX47_RS05595 or HLX47_RS06115 or HLX47_RS09860 or HLX47_RS11450 | -
MNXR104035_c5 | H2O [cytosol_5] + MNXM3 [cytosol_5] + MNXM1108051 [cytosol_5] → MNXM1108051 [extracellular space] + MNXM1 [cytosol_5] + MNXM9 [cytosol_5] + MNXM40333 [cytosol_5] | several | - | HLX47_RS05180 | -
MNXR146302_c12 | MNXM1108051 [extracellular space] + H2O [cytosol_12] + MNXM3 [cytosol_12] → MNXM1 [cytosol_12] + MNXM9 [cytosol_12] + MNXM40333 [cytosol_12] + MNXM1108051 [cytosol_12] | several | - | HLV32_RS08160 and HLV32_RS08155 | -
MNXR104035_c12 | H2O [cytosol_12] + MNXM3 [cytosol_12] + MNXM1108051 [cytosol_12] → MNXM1108051 [extracellular space] + MNXM1 [cytosol_12] + MNXM9 [cytosol_12] + MNXM40333 [cytosol_12] | several | - | HLV32_RS11155 | -
MNXR104037_c12 | H+-e0 [extracellular space] + MNXM1108051 [extracellular space] → MNXM1 [cytosol_12] + MNXM1108051 [cytosol_12] | several | - | HLV32_RS05800 | -
MNXR178938_c12_r | MNXM1 [cytosol_12] + MNXM1106000 [cytosol_12] → H+-e0 [extracellular space] + Maltose-e0 [extracellular space] | several | - | HLV32_RS02620 | -
MNXR188359_c5 | Maltose-e0 [extracellular space] + MNXM73 [cytosol_5] → MNXM23 [cytosol_5] + MNXM1104316 [cytosol_5] | several | - | - | -
MNXR174892_c12 | Maltose-e0 [extracellular space] + H2O [cytosol_12] + MNXM3 [cytosol_12] → MNXM1 [cytosol_12] + MNXM9 [cytosol_12] + MNXM40333 [cytosol_12] + MNXM1106000 [cytosol_12] | several | - | HLV32_RS06740 | -
MNXR137081_c12_r | 2 MNXM1 [cytosol_12] + MNXM1747 [cytosol_12] → 2 H+-e0 [extracellular space] + Itaconate-e0 [extracellular space] | several | - | HLV32_RS02545 or HLV32_RS10415 | -
MNXR137081_c12 | 2 H+-e0 [extracellular space] + Itaconate-e0 [extracellular space] → 2 MNXM1 [cytosol_12] + MNXM1747 [cytosol_12] | several | - | HLV32_RS07310 | -
MNXR96074_c12_r | MNXM1 [cytosol_12] + MNXM1137656 [cytosol_12] → H+-e0 [extracellular space] + MNXM1137656 [extracellular space] | several | - | HLV32_RS02545 or HLV32_RS10415 | -
MNXR96074_c12 | H+-e0 [extracellular space] + MNXM1137656 [extracellular space] → MNXM1 [cytosol_12] + MNXM1137656 [cytosol_12] | several | - | HLV32_RS00215 | -
MNXR95090_c12_r | MNXM1 [cytosol_12] + MNXM729972 [cytosol_12] → H+-e0 [extracellular space] + 5-Methylthio-D-ribose-e0 [extracellular space] | several | - | - | -
MNXR96497_c12 | H+-e0 [extracellular space] + MNXM733186 [cytosol_12] → Cd2+-e0 [extracellular space] + MNXM1 [cytosol_12] | several | - | HLV32_RS02995 | -
MNXR95429_c12_r | MNXM1 [cytosol_12] + MNXM26 [cytosol_12] → H+-e0 [extracellular space] + Acetate-e0 [extracellular space] | several | - | - | -
MNXR96820_c12 | 2 H+-e0 [extracellular space] + MNXM90960 [cytosol_12] → Co2+-e0 [extracellular space] + 2 MNXM1 [cytosol_12] | several | - | HLV32_RS02995 | -
RXNBWI-115367.ce | ATP-c0 [c 8] + H2O-c0 [c 8] + Co2+-e0 [extracellular space] → H+-c0 [c 8] + ADP-c0 [c 8] + Phosphate-c0 [c 8] + Co2+-c0 [c 8] | several | - | HLX50_20255 | -
Cobalt (Co+2) ABC transporter (periplasm) | ATP-c0 [c 8] + Co2+-c0 [c 8] + H2O-c0 [c 8] → H+-c0 [c 8] + ADP-c0 [c 8] + Phosphate-c0 [c 8] + Co2+-e0 [extracellular space] | several | - | - | -
MNXR96862_c2 | Co2+-e0 [extracellular space] + H2O [cytosol_2] + MNXM3 [cytosol_2] → MNXM1 [cytosol_2] + MNXM9 [cytosol_2] + MNXM40333 [cytosol_2] + MNXM90960 [cytosol_2] | several | - | HLX44_RS04465 or HLX44_RS11750 | -
MNXR96819_c2 | H2O [cytosol_2] + MNXM3 [cytosol_2] + MNXM90960 [cytosol_2] → Co2+-e0 [extracellular space] + MNXM1 [cytosol_2] + MNXM9 [cytosol_2] + MNXM40333 [cytosol_2] | several | - | HLX44_RS13780 | -
MNXR96862_c3 | Co2+-e0 [extracellular space] + H2O [cytosol_3] + MNXM3 [cytosol_3] → MNXM1 [cytosol_3] + MNXM9 [cytosol_3] + MNXM40333 [cytosol_3] + MNXM90960 [cytosol_3] | several | - | (HLX45_00355 and (HLX45_00725 or HLX45_01910 or HLX45_04560 or HLX45_04565 or HLX45_04650 or HLX45_06200 or HLX45_07040 or HLX45_07125 or HLX45_07740 or HLX45_07865 or HLX45_07870 or HLX45_09410 or HLX45_12355 or HLX45_13215 or HLX45_13240 or HLX45_13250 or HLX45_13340 or HLX45_14090)) or HLX45_02840 or HLX45_05670 or HLX45_10470 or HLX45_10755 or HLX45_11005 or HLX45_11195 or HLX45_11530 | -
MNXR96819_c3 | H2O [cytosol_3] + MNXM3 [cytosol_3] + MNXM90960 [cytosol_3] → Co2+-e0 [extracellular space] + MNXM1 [cytosol_3] + MNXM9 [cytosol_3] + MNXM40333 [cytosol_3] | several | - | HLX45_08380 | -
MNXR96862_c9 | Co2+-e0 [extracellular space] + MNXM3 [cytosol_9] + H2O [cytosol_9] → MNXM40333 [cytosol_9] + MNXM9 [cytosol_9] + MNXM1 [cytosol_9] + MNXM90960 [cytosol_9] | several | - | HLX52_09855 | -
MNXR96819_c9 | MNXM3 [cytosol_9] + H2O [cytosol_9] + MNXM90960 [cytosol_9] → Co2+-e0 [extracellular space] + MNXM40333 [cytosol_9] + MNXM9 [cytosol_9] + MNXM1 [cytosol_9] | several | - | HLX52_13990 | -
MNXR96862_c4 | Co2+-e0 [extracellular space] + H2O [cytosol_4] + MNXM3 [cytosol_4] → MNXM1 [cytosol_4] + MNXM9 [cytosol_4] + MNXM40333 [cytosol_4] + MNXM90960 [cytosol_4] | several | - | HLX46_RS02505 | -
MNXR96819_c4 | H2O [cytosol_4] + MNXM3 [cytosol_4] + MNXM90960 [cytosol_4] → Co2+-e0 [extracellular space] + MNXM1 [cytosol_4] + MNXM9 [cytosol_4] + MNXM40333 [cytosol_4] | several | - | HLX46_RS01890 or HLX46_RS03370 or HLX46_RS04715 or HLX46_RS14420 | -
MNXR96862_c11 | Co2+-e0 [extracellular space] + H2O [cytosol_11] + MNXM3 [cytosol_11] → MNXM1 [cytosol_11] + MNXM40333 [cytosol_11] + MNXM9 [cytosol_11] + MNXM90960 [cytosol_11] | several | - | HRD57_10035 | -
MNXR96819_c11 | H2O [cytosol_11] + MNXM3 [cytosol_11] + MNXM90960 [cytosol_11] → Co2+-e0 [extracellular space] + MNXM1 [cytosol_11] + MNXM40333 [cytosol_11] + MNXM9 [cytosol_11] | several | - | HRD57_02555 or HRD57_09305 or HRD57_09600 or HRD57_04995 | -
MNXR96862_c7 | Co2+-e0 [extracellular space] + H2O [cytosol_7] + MNXM3 [cytosol_7] → MNXM1 [cytosol_7] + MNXM9 [cytosol_7] + MNXM40333 [cytosol_7] + MNXM90960 [cytosol_7] | several | - | HLX49_RS07620 | -
MNXR96819_c7 | H2O [cytosol_7] + MNXM3 [cytosol_7] + MNXM90960 [cytosol_7] → Co2+-e0 [extracellular space] + MNXM1 [cytosol_7] + MNXM9 [cytosol_7] + MNXM40333 [cytosol_7] | several | - | HLX49_RS05150 | -
MNXR96862_c6 | Co2+-e0 [extracellular space] + H2O [cytosol_6] + MNXM3 [cytosol_6] → MNXM1 [cytosol_6] + MNXM9 [cytosol_6] + MNXM40333 [cytosol_6] + MNXM90960 [cytosol_6] | several | - | HLX48_RS00540 | -
MNXR96819_c6 | H2O [cytosol_6] + MNXM3 [cytosol_6] + MNXM90960 [cytosol_6] → Co2+-e0 [extracellular space] + MNXM1 [cytosol_6] + MNXM9 [cytosol_6] + MNXM40333 [cytosol_6] | several | - | HLX48_RS14625 | -
MNXR96862_c14 | Co2+-e0 [extracellular space] + MNXM3 [cytosol_14] + H2O [cytosol_14] → MNXM1 [cytosol_14] + MNXM40333 [cytosol_14] + MNXM9 [cytosol_14] + MNXM90960 [cytosol_14] | several | - | HLV39_RS09880 | -
MNXR96819_c14 | MNXM3 [cytosol_14] + H2O [cytosol_14] + MNXM90960 [cytosol_14] → Co2+-e0 [extracellular space] + MNXM1 [cytosol_14] + MNXM40333 [cytosol_14] + MNXM9 [cytosol_14] | several | - | HLV39_RS03150 | -
MNXR96862_c10 | Co2+-e0 [extracellular space] + H2O [cytosol_10] + MNXM3 [cytosol_10] → MNXM1 [cytosol_10] + MNXM9 [cytosol_10] + MNXM40333 [cytosol_10] + MNXM90960 [cytosol_10] | several | - | HLX51_03045 | -
MNXR96819_c10 | H2O [cytosol_10] + MNXM3 [cytosol_10] + MNXM90960 [cytosol_10] → Co2+-e0 [extracellular space] + MNXM1 [cytosol_10] + MNXM9 [cytosol_10] + MNXM40333 [cytosol_10] | several | - | HLX51_04415 or HLX51_10635 | -
MNXR96862_c5 | Co2+-e0 [extracellular space] + H2O [cytosol_5] + MNXM3 [cytosol_5] → MNXM1 [cytosol_5] + MNXM9 [cytosol_5] + MNXM40333 [cytosol_5] + MNXM90960 [cytosol_5] | several | - | HLX47_RS03925 | -
MNXR96819_c5 | H2O [cytosol_5] + MNXM3 [cytosol_5] + MNXM90960 [cytosol_5] → Co2+-e0 [extracellular space] + MNXM1 [cytosol_5] + MNXM9 [cytosol_5] + MNXM40333 [cytosol_5] | several | - | HLX47_RS08330 | -
MNXR96862_c12 | Co2+-e0 [extracellular space] + H2O [cytosol_12] + MNXM3 [cytosol_12] → MNXM1 [cytosol_12] + MNXM9 [cytosol_12] + MNXM40333 [cytosol_12] + MNXM90960 [cytosol_12] | several | - | HLV32_RS06740 | -
MNXR96819_c12 | H2O [cytosol_12] + MNXM3 [cytosol_12] + MNXM90960 [cytosol_12] → Co2+-e0 [extracellular space] + MNXM1 [cytosol_12] + MNXM9 [cytosol_12] + MNXM40333 [cytosol_12] | several | - | HLV32_RS02995 | -
MNXR96862_c13 | Co2+-e0 [extracellular space] + MNXM3 [cytosol_13] + H2O [cytosol_13] → MNXM1 [cytosol_13] + MNXM40333 [cytosol_13] + MNXM9 [cytosol_13] + MNXM90960 [cytosol_13] | several | - | ((HLV40_RS00135 or HLV40_RS01055 or HLV40_RS00130 or HLV40_RS05130 or HLV40_RS05295 or HLV40_RS05505 or HLV40_RS06030 or HLV40_RS06690 or HLV40_RS06695 or HLV40_RS07455 or HLV40_RS07930 or HLV40_RS08830 or HLV40_RS09765 or HLV40_RS09475 or HLV40_RS09975 or HLV40_RS10545 or HLV40_RS13215 or HLV40_RS13535 or HLV40_RS13790 or HLV40_RS14625 or HLV40_RS15520 or HLV40_RS15580 or HLV40_RS16535) and (HLV40_RS05580 or HLV40_RS11065) and HLV40_RS05585 and HLV40_RS10230) or HLV40_RS03005 or HLV40_RS04835 or HLV40_RS09455 or HLV40_RS11135 | -
MNXR101508_c13 | Mg-e0 [extracellular space] + 2 MNXM1 [cytosol_13] → 2 H+-e0 [extracellular space] + MNXM653 [cytosol_13] | several | - | HLV40_RS13170 | -
MNXR135764_c12 | H+-e0 [extracellular space] + MNXM731166 [cytosol_12] → Cu2+-e0 [extracellular space] + MNXM1 [cytosol_12] | several | - | HLV32_RS02995 | -
Copper transport via ABC system | ATP-c0 [c 8] + H2O-c0 [c 8] + Cu2+-e0 [extracellular space] → H+-c0 [c 8] + ADP-c0 [c 8] + Cu2+-c0 [c 8] + Phosphate-c0 [c 8] | several | - | - | -
Copper-transporting ATPase | ATP-c0 [c 8] + Cu2+-c0 [c 8] + H2O-c0 [c 8] → H+-c0 [c 8] + ADP-c0 [c 8] + Phosphate-c0 [c 8] + Cu2+-e0 [extracellular space] | several | - | HLX50_07335 or HLX50_19340 or HLX50_21430 or HLX50_21555 | -
MNXR96952_c2 | Cu2+-e0 [extracellular space] + H2O [cytosol_2] + MNXM3 [cytosol_2] → MNXM1 [cytosol_2] + MNXM9 [cytosol_2] + MNXM40333 [cytosol_2] + MNXM731166 [cytosol_2] | several | - | HLX44_RS04925 or HLX44_RS09940 or HLX44_RS12125 or HLX44_RS14855 or HLX44_RS18630 | -
MNXR96950_c2 | H2O [cytosol_2] + MNXM3 [cytosol_2] + MNXM731166 [cytosol_2] → Cu2+-e0 [extracellular space] + MNXM1 [cytosol_2] + MNXM9 [cytosol_2] + MNXM40333 [cytosol_2] | several | - | - | -
MNXR96952_c3 | Cu2+-e0 [extracellular space] + H2O [cytosol_3] + MNXM3 [cytosol_3] → MNXM1 [cytosol_3] + MNXM9 [cytosol_3] + MNXM40333 [cytosol_3] + MNXM731166 [cytosol_3] | several | - | HLX45_00355 or HLX45_12355 | -
MNXR96950_c3 | H2O [cytosol_3] + MNXM3 [cytosol_3] + MNXM731166 [cytosol_3] → Cu2+-e0 [extracellular space] + MNXM1 [cytosol_3] + MNXM9 [cytosol_3] + MNXM40333 [cytosol_3] | several | - | HLX45_09295 | -
MNXR96952_c9 | Cu2+-e0 [extracellular space] + MNXM3 [cytosol_9] + H2O [cytosol_9] → MNXM40333 [cytosol_9] + MNXM9 [cytosol_9] + MNXM1 [cytosol_9] + MNXM731166 [cytosol_9] | several | - | HLX52_10655 | -
MNXR96950_c9 | MNXM3 [cytosol_9] + H2O [cytosol_9] + MNXM731166 [cytosol_9] → Cu2+-e0 [extracellular space] + MNXM40333 [cytosol_9] + MNXM9 [cytosol_9] + MNXM1 [cytosol_9] | several | - | HLX52_01080 or HLX52_07170 or HLX52_09520 or HLX52_10810 or HLX52_12145 or HLX52_13200 or HLX52_13680 | -
MNXR96952_c4 | Cu2+-e0 [extracellular space] + H2O [cytosol_4] + MNXM3 [cytosol_4] → MNXM1 [cytosol_4] + MNXM9 [cytosol_4] + MNXM40333 [cytosol_4] + MNXM731166 [cytosol_4] | several | - | HLX46_RS07020 | -
MNXR96950_c4 | H2O [cytosol_4] + MNXM3 [cytosol_4] + MNXM731166 [cytosol_4] → Cu2+-e0 [extracellular space] + MNXM1 [cytosol_4] + MNXM9 [cytosol_4] + MNXM40333 [cytosol_4] | several | - | HLX46_RS09025 or HLX46_RS09425 or HLX46_RS14040 | -
MNXR96952_c11 | Cu2+-e0 [extracellular space] + H2O [cytosol_11] + MNXM3 [cytosol_11] → MNXM1 [cytosol_11] + MNXM40333 [cytosol_11] + MNXM9 [cytosol_11] + MNXM731166 [cytosol_11] | several | - | HRD57_00415 | -
MNXR96950_c11 | H2O [cytosol_11] + MNXM3 [cytosol_11] + MNXM731166 [cytosol_11] → Cu2+-e0 [extracellular space] + MNXM1 [cytosol_11] + MNXM40333 [cytosol_11] + MNXM9 [cytosol_11] | several | - | HRD57_02630 | -
MNXR96952_c7 | Cu2+-e0 [extracellular space] + H2O [cytosol_7] + MNXM3 [cytosol_7] → MNXM1 [cytosol_7] + MNXM9 [cytosol_7] + MNXM40333 [cytosol_7] + MNXM731166 [cytosol_7] | several | - | HLX49_RS01545 | -
MNXR96950_c7 | H2O [cytosol_7] + MNXM3 [cytosol_7] + MNXM731166 [cytosol_7] → Cu2+-e0 [extracellular space] + MNXM1 [cytosol_7] + MNXM9 [cytosol_7] + MNXM40333 [cytosol_7] | several | - | HLX49_RS04340 or HLX49_RS07290 | -
MNXR96952_c6 | Cu2+-e0 [extracellular space] + H2O [cytosol_6] + MNXM3 [cytosol_6] → MNXM1 [cytosol_6] + MNXM9 [cytosol_6] + MNXM40333 [cytosol_6] + MNXM731166 [cytosol_6] | several | - | HLX48_RS00875 | -
MNXR96950_c6 | H2O [cytosol_6] + MNXM3 [cytosol_6] + MNXM731166 [cytosol_6] → Cu2+-e0 [extracellular space] + MNXM1 [cytosol_6] + MNXM9 [cytosol_6] + MNXM40333 [cytosol_6] | several | - | HLX48_RS03370 or HLX48_RS06525 or HLX48_RS09040 or HLX48_RS09145 or HLX48_RS09150 or HLX48_RS12780 | -
MNXR96952_c14 | Cu2+-e0 [extracellular space] + MNXM3 [cytosol_14] + H2O [cytosol_14] → MNXM1 [cytosol_14] + MNXM40333 [cytosol_14] + MNXM9 [cytosol_14] + MNXM731166 [cytosol_14] | several | - | HLV39_RS11025 | -
MNXR96950_c14 | MNXM3 [cytosol_14] + H2O [cytosol_14] + MNXM731166 [cytosol_14] → Cu2+-e0 [extracellular space] + MNXM1 [cytosol_14] + MNXM40333 [cytosol_14] + MNXM9 [cytosol_14] | several | - | HLV39_RS06285 or HLV39_RS10495 or HLV39_RS12495 or HLV39_RS13570 | -
MNXR96952_c10 | Cu2+-e0 [extracellular space] + H2O [cytosol_10] + MNXM3 [cytosol_10] → MNXM1 [cytosol_10] + MNXM9 [cytosol_10] + MNXM40333 [cytosol_10] + MNXM731166 [cytosol_10] | several | - | HLX51_04410 | -
MNXR96950_c10 | H2O [cytosol_10] + MNXM3 [cytosol_10] + MNXM731166 [cytosol_10] → Cu2+-e0 [extracellular space] + MNXM1 [cytosol_10] + MNXM9 [cytosol_10] + MNXM40333 [cytosol_10] | several | - | HLX51_03045 | -
MNXR96952_c5 | Cu2+-e0 [extracellular space] + H2O [cytosol_5] + MNXM3 [cytosol_5] → MNXM1 [cytosol_5] + MNXM9 [cytosol_5] + MNXM40333 [cytosol_5] + MNXM731166 [cytosol_5] | several | - | HLX47_RS01530 or HLX47_RS04670 or HLX47_RS06120 or HLX47_RS06145 or HLX47_RS11690 | -
MNXR96950_c5 | H2O [cytosol_5] + MNXM3 [cytosol_5] + MNXM731166 [cytosol_5] → Cu2+-e0 [extracellular space] + MNXM1 [cytosol_5] + MNXM9 [cytosol_5] + MNXM40333 [cytosol_5] | several | - | HLX47_RS04545 or HLX47_RS05745 or HLX47_RS06260 or HLX47_RS11690 | -
MNXR96952_c12 | Cu2+-e0 [extracellular space] + H2O [cytosol_12] + MNXM3 [cytosol_12] → MNXM1 [cytosol_12] + MNXM9 [cytosol_12] + MNXM40333 [cytosol_12] + MNXM731166 [cytosol_12] | several | - | HLV32_RS01315 | -
MNXR96950_c12 | H2O [cytosol_12] + MNXM3 [cytosol_12] + MNXM731166 [cytosol_12] → Cu2+-e0 [extracellular space] + MNXM1 [cytosol_12] + MNXM9 [cytosol_12] + MNXM40333 [cytosol_12] | several | - | - | -
MNXR96952_c13 | Cu2+-e0 [extracellular space] + MNXM3 [cytosol_13] + H2O [cytosol_13] → MNXM1 [cytosol_13] + MNXM40333 [cytosol_13] + MNXM9 [cytosol_13] + MNXM731166 [cytosol_13] | several | - | HLV40_RS02890 | -
MNXR101864_c13 | 5 MNXM1 [cytosol_13] + MNXM10 [cytosol_13] + MNXM232 [cytosol_13] → 4 H+-e0 [extracellular space] + MNXM8 [cytosol_13] + MNXM191 [cytosol_13] | several | - | HLV40_RS11780 | -
MNXR101864_c13_r | 4 H+-e0 [extracellular space] + MNXM8 [cytosol_13] + MNXM191 [cytosol_13] → 5 MNXM1 [cytosol_13] + MNXM10 [cytosol_13] + MNXM232 [cytosol_13] | several | - | HLV40_RS11750 or HLV40_RS11630 | -
MNXR104805_c13 | 2 H+-e0 [extracellular space] + MNXM5 [cytosol_13] + MNXM10 [cytosol_13] → 2 MNXM1 [cytosol_13] + MNXM738702 [cytosol_13] + MNXM8 [cytosol_13] | several | - | - | -
MNXR137676_c13 | 5 MNXM1 [cytosol_13] + MNXM10 [cytosol_13] + MNXM12236 [cytosol_13] → 4 H+-e0 [extracellular space] + MNXM8 [cytosol_13] + MNXM89812 [cytosol_13] | several | - | HLV40_RS06635 | -
MNXR97325_c12 | H+-e0 [extracellular space] + Deoxyguanosine-e0 [extracellular space] → MNXM1 [cytosol_12] + MNXM647 [cytosol_12] | several | - | HLV32_RS06740 | -
MNXR135804_c12 | H+-e0 [extracellular space] + Decanoate-e0 [extracellular space] + MNXM3 [cytosol_12] + MNXM727276 [cytosol_12] → 2 MNXM1 [cytosol_12] + MNXM11 [cytosol_12] + MNXM728294 [cytosol_12] + MNXM1092836 [cytosol_12] | several | - | HLV32_RS07310 | -
MNXR135805_c12 | H+-e0 [extracellular space] + ddca-e0 [extracellular space] + MNXM3 [cytosol_12] + MNXM727276 [cytosol_12] → 2 MNXM1 [cytosol_12] + MNXM11 [cytosol_12] + MNXM728294 [cytosol_12] + MNXM1104435 [cytosol_12] | several | - | HLV32_RS02905 | -
MNXR188940_c12 | H+-e0 [extracellular space] + Myristic acid-e0 [extracellular space] + MNXM3 [cytosol_12] + MNXM727276 [cytosol_12] → 2 MNXM1 [cytosol_12] + MNXM11 [cytosol_12] + MNXM728294 [cytosol_12] + MNXM1104283 [cytosol_12] | several | - | HLV32_RS02905 | -
MNXR135807_c12 | H+-e0 [extracellular space] + tetradecenoate-e0 [extracellular space] + MNXM3 [cytosol_12] + MNXM727276 [cytosol_12] → MNXM1 [cytosol_12] + MNXM11 [cytosol_12] + MNXM728294 [cytosol_12] + MNXM83848 [cytosol_12] | several | - | HLV32_RS02905 | -
MNXR188609_c12 | H+-e0 [extracellular space] + Palmitate-e0 [extracellular space] + MNXM3 [cytosol_12] + MNXM727276 [cytosol_12] → 2 MNXM1 [cytosol_12] + MNXM11 [cytosol_12] + MNXM728294 [cytosol_12] + MNXM1106160 [cytosol_12] | several | - | HLV32_RS02905 | -
MNXR135808_c12 | H+-e0 [extracellular space] + hexadecenoate-e0 [extracellular space] + MNXM3 [cytosol_12] + MNXM727276 [cytosol_12] → MNXM1 [cytosol_12] + MNXM11 [cytosol_12] + MNXM728294 [cytosol_12] + MNXM56353 [cytosol_12] | several | - | HLV32_RS02905 | -
MNXR188563_c12 | H+-e0 [extracellular space] + ocdca-e0 [extracellular space] + MNXM3 [cytosol_12] + MNXM727276 [cytosol_12] → 2 MNXM1 [cytosol_12] + MNXM11 [cytosol_12] + MNXM728294 [cytosol_12] + MNXM1104352 [cytosol_12] | several | - | HLV32_RS01460 or HLV32_RS07220 or HLV32_RS10745 | -
MNXR135809_c12 | H+-e0 [extracellular space] + octadecenoate-e0 [extracellular space] + MNXM3 [cytosol_12] + MNXM727276 [cytosol_12] → MNXM1 [cytosol_12] + MNXM11 [cytosol_12] + MNXM728294 [cytosol_12] + MNXM1105956 [cytosol_12] | several | - | - | -
MNXR135810_c12 | H+-e0 [extracellular space] + Hexanoate-e0 [extracellular space] + MNXM3 [cytosol_12] + MNXM727276 [cytosol_12] → 2 MNXM1 [cytosol_12] + MNXM11 [cytosol_12] + MNXM728294 [cytosol_12] + MNXM1103616 [cytosol_12] | several | - | - | -
MNXR135811_c12 | H+-e0 [extracellular space] + octanoate-e0 [extracellular space] + MNXM3 [cytosol_12] + MNXM727276 [cytosol_12] → 2 MNXM1 [cytosol_12] + MNXM11 [cytosol_12] + MNXM728294 [cytosol_12] + MNXM1093479 [cytosol_12] | several | - | - | -
MNXR99506_c12 | H+-e0 [extracellular space] + MNXM726711 [cytosol_12] → Fe2+-e0 [extracellular space] + MNXM1 [cytosol_12] | several | - | - | -
transport of fe+2 [extraorganism-cytosol](secondary symport) | H+-e0 [extracellular space] + Fe2+-e0 [extracellular space] → MNXM1 [cytosol_12] + MNXM726711 [cytosol_12] | several | - | HLV32_RS07310 | -
MNXR99504_c13 | Fe2+-e0 [extracellular space] + MNXM3 [cytosol_13] + H2O [cytosol_13] → MNXM1 [cytosol_13] + MNXM40333 [cytosol_13] + MNXM9 [cytosol_13] + MNXM726711 [cytosol_13] | several | - | HLV40_RS06290 or HLV40_RS13760 | -
MNXR137678_c13 | 5 MNXM1 [cytosol_13] + MNXM10 [cytosol_13] + MNXM1755 [cytosol_13] → 4 H+-e0 [extracellular space] + MNXM8 [cytosol_13] + MNXM1843 [cytosol_13] | several | - | HLV40_RS06635 | -
MNXR137678_c13_r | 4 H+-e0 [extracellular space] + MNXM8 [cytosol_13] + MNXM1843 [cytosol_13] → 5 MNXM1 [cytosol_13] + MNXM10 [cytosol_13] + MNXM1755 [cytosol_13] | several | - | HLV40_RS00010 | -
MNXR137699_c13 | MNXM1 [cytosol_13] + MNXM10 [cytosol_13] + 2 MNXM27 [cytosol_13] + MNXM232 [cytosol_13] → 2 Na+-e0 [extracellular space] + MNXM8 [cytosol_13] + MNXM191 [cytosol_13] | several | - | HLV40_RS10485 | -

Subsystem: Transport